One subsystem of AGORA 1.03 Helicobacter bilis ATCC 43879, a genome-scale metabolic model of Helicobacter bilis ATCC 43879: 91 reactions and 99 genes.

reaction | equation | compartment | EC | gene rule | PMID
Demand for ATP, Cytosolic | ATP + H2O → ADP + H+ + phosphate | cytosol | - | - | -
DNA replication | → DNA replication | cytosol | - | (613026.4.peg.1041 and 613026.4.peg.1058 and 613026.4.peg.1344 and 613026.4.peg.1372 and 613026.4.peg.2063 and 613026.4.peg.2281 and 613026.4.peg.361 and 613026.4.peg.379 and 613026.4.peg.468 and 613026.4.peg.469 and 613026.4.peg.470 and 613026.4.peg.731) or (613026.4.peg.1058 and 613026.4.peg.1344 and 613026.4.peg.1372 and 613026.4.peg.2063 and 613026.4.peg.2281 and 613026.4.peg.361 and 613026.4.peg.379 and 613026.4.peg.468 and 613026.4.peg.469 and 613026.4.peg.470 and 613026.4.peg.731 and 613026.4.peg.772) | -
Protein biosynthesis | → Protein biosynthesis | cytosol | - | (613026.4.peg.1048 and 613026.4.peg.1049 and 613026.4.peg.1051 and 613026.4.peg.1057 and 613026.4.peg.1059 and 613026.4.peg.1095 and 613026.4.peg.1161 and 613026.4.peg.1217 and 613026.4.peg.1262 and 613026.4.peg.1309 and 613026.4.peg.1330 and 613026.4.peg.1367 and 613026.4.peg.138 and 613026.4.peg.1387 and 613026.4.peg.139 and 613026.4.peg.145 and 613026.4.peg.1477 and 613026.4.peg.150 and 613026.4.peg.160 and 613026.4.peg.1605 and 613026.4.peg.163 and 613026.4.peg.164 and 613026.4.peg.1685 and 613026.4.peg.1699 and 613026.4.peg.1718 and 613026.4.peg.1831 and 613026.4.peg.2072 and 613026.4.peg.2073 and 613026.4.peg.2096 and 613026.4.peg.221 and 613026.4.peg.226 and 613026.4.peg.261 and 613026.4.peg.339 and 613026.4.peg.340 and 613026.4.peg.385 and 613026.4.peg.386 and 613026.4.peg.388 and 613026.4.peg.389 and 613026.4.peg.390 and 613026.4.peg.394 and 613026.4.peg.399 and 613026.4.peg.400 and 613026.4.peg.401 and 613026.4.peg.402 and 613026.4.peg.403 and 613026.4.peg.404 and 613026.4.peg.405 and 613026.4.peg.406 and 613026.4.peg.407 and 613026.4.peg.408 and 613026.4.peg.409 and 613026.4.peg.410 and 613026.4.peg.411 and 613026.4.peg.412 and 613026.4.peg.413 and 613026.4.peg.414 and 613026.4.peg.415 and 613026.4.peg.416 and 613026.4.peg.417 and 613026.4.peg.418 and 613026.4.peg.448 and 613026.4.peg.483 and 613026.4.peg.540 and 613026.4.peg.604 and 613026.4.peg.621 and 613026.4.peg.71 and 613026.4.peg.73 and 613026.4.peg.74 and 613026.4.peg.745 and 613026.4.peg.75 and 613026.4.peg.76 and 613026.4.peg.792 and 613026.4.peg.799 and 613026.4.peg.884 and 613026.4.peg.947) or (613026.4.peg.1048 and 613026.4.peg.1049 and 613026.4.peg.1051 and 613026.4.peg.1057 and 613026.4.peg.1059 and 613026.4.peg.1095 and 613026.4.peg.1161 and 613026.4.peg.1217 and 613026.4.peg.1262 and 613026.4.peg.1309 and 613026.4.peg.1330 and 613026.4.peg.1367 and 613026.4.peg.138 and 613026.4.peg.1387 and 613026.4.peg.139 and 613026.4.peg.145 and 613026.4.peg.1477 and 613026.4.peg.150 and 613026.4.peg.160 and 613026.4.peg.1605 and 613026.4.peg.163 and 613026.4.peg.164 and 613026.4.peg.1685 and 613026.4.peg.1699 and 613026.4.peg.1718 and 613026.4.peg.1831 and 613026.4.peg.2072 and 613026.4.peg.2073 and 613026.4.peg.2096 and 613026.4.peg.221 and 613026.4.peg.226 and 613026.4.peg.261 and 613026.4.peg.339 and 613026.4.peg.340 and 613026.4.peg.385 and 613026.4.peg.386 and 613026.4.peg.388 and 613026.4.peg.389 and 613026.4.peg.390 and 613026.4.peg.394 and 613026.4.peg.399 and 613026.4.peg.400 and 613026.4.peg.401 and 613026.4.peg.402 and 613026.4.peg.403 and 613026.4.peg.404 and 613026.4.peg.405 and 613026.4.peg.406 and 613026.4.peg.407 and 613026.4.peg.408 and 613026.4.peg.409 and 613026.4.peg.410 and 613026.4.peg.411 and 613026.4.peg.412 and 613026.4.peg.413 and 613026.4.peg.414 and 613026.4.peg.415 and 613026.4.peg.416 and 613026.4.peg.417 and 613026.4.peg.418 and 613026.4.peg.448 and 613026.4.peg.483 and 613026.4.peg.540 and 613026.4.peg.604 and 613026.4.peg.621 and 613026.4.peg.71 and 613026.4.peg.73 and 613026.4.peg.74 and 613026.4.peg.745 and 613026.4.peg.75 and 613026.4.peg.76 and 613026.4.peg.792 and 613026.4.peg.828 and 613026.4.peg.884 and 613026.4.peg.947) | -
RNA transcription | → RNA transcription | cytosol | - | (613026.4.peg.1054 and 613026.4.peg.1061 and 613026.4.peg.1072 and 613026.4.peg.222 and 613026.4.peg.2295 and 613026.4.peg.387 and 613026.4.peg.535 and 613026.4.peg.577 and 613026.4.peg.986) or (613026.4.peg.1054 and 613026.4.peg.1061 and 613026.4.peg.1072 and 613026.4.peg.222 and 613026.4.peg.387 and 613026.4.peg.535 and 613026.4.peg.577 and 613026.4.peg.72 and 613026.4.peg.986) | -
Boundary reactions, cytosol, leaves the system: 5-deoxyribose; S-Adenosyl-4-methylthio-2-oxobutanoate; Biotin; 5-Deoxyadenosine.
Boundary reactions, cytosol, both ways: 4,5-dihydroxy-2,3-pentanedione; Produced biomass; Sulfur.
Boundary reactions, extracellular space, both ways: acetoacetate; 2-Oxoglutarate; L-alanine; L-alanyl-L-aspartate; L-alanyl-L-glutamine; L-alanyl-L-glutamate; L-alanylglycine; L-alanyl-L-histidine; L-alanyl-L-leucine; L-alanyl-L-threonine; L-argininium(1+); L-asparagine; arsenite; arsenate; L-aspartate(1-); Biotin; butyrate; calcium(2+); Cadmium; L-cysteinylglycine; Chloride; carbon dioxide; Co2+; Cu2+; L-cysteine; Fe2+; Fe3+; Formate; Fumarate; glycolaldehyde; L-glutamine; L-glutamate(1-); Glycine; Glycyl-L-asparagine; Glycyl-L-aspartate; Gly-Cys; Glycyl-L-glutamine; Glycyl-L-glutamate; Glycylleucine; Glycyl-L-methionine; Glycylphenylalanine; Glycylproline; Glycyl-L-tyrosine; proton; Hydrogen; Water; Hg2+; L-histidine; indole-3-acetate; potassium; (S)-lactate; L-leucine; L-lysinium(1+); (S)-malate(2-); D-Methionine; L-methionine; L-methionyl-L-alanine; L-methionine-R-sulfoxide; L-Methionine Sulfoxide; magnesium; Mn2+; Sodium; Nicotinate; Ammonium; NMN; O2; Lead; L-phenylalanine; hydrogenphosphate; propionate; Diphosphate; L-proline; Pyridoxal; L-serine; sulfate; Succinate; L-threonine; L-tyrosine; Urea; Zinc.

Genes: 613026.4.peg.1041, 613026.4.peg.1058, 613026.4.peg.1344, 613026.4.peg.1372, 613026.4.peg.2063, 613026.4.peg.2281, 613026.4.peg.361, 613026.4.peg.379, 613026.4.peg.468, 613026.4.peg.469, 613026.4.peg.470, 613026.4.peg.731, 613026.4.peg.772, 613026.4.peg.1048, 613026.4.peg.1049, 613026.4.peg.1051, 613026.4.peg.1057, 613026.4.peg.1059, 613026.4.peg.1095, 613026.4.peg.1161, 613026.4.peg.1217, 613026.4.peg.1262, 613026.4.peg.1309, 613026.4.peg.1330, 613026.4.peg.1367, 613026.4.peg.138, 613026.4.peg.1387, 613026.4.peg.139, 613026.4.peg.145, 613026.4.peg.1477, 613026.4.peg.150, 613026.4.peg.160, 613026.4.peg.1605, 613026.4.peg.163, 613026.4.peg.164, 613026.4.peg.1685, 613026.4.peg.1699, 613026.4.peg.1718, 613026.4.peg.1831, 613026.4.peg.2072, 613026.4.peg.2073, 613026.4.peg.2096, 613026.4.peg.221, 613026.4.peg.226, 613026.4.peg.261, 613026.4.peg.339, 613026.4.peg.340, 613026.4.peg.385, 613026.4.peg.386, 613026.4.peg.388, 613026.4.peg.389, 613026.4.peg.390, 613026.4.peg.394, 613026.4.peg.399, 613026.4.peg.400, 613026.4.peg.401, 613026.4.peg.402, 613026.4.peg.403, 613026.4.peg.404, 613026.4.peg.405, 613026.4.peg.406, 613026.4.peg.407, 613026.4.peg.408, 613026.4.peg.409, 613026.4.peg.410, 613026.4.peg.411, 613026.4.peg.412, 613026.4.peg.413, 613026.4.peg.414, 613026.4.peg.415, 613026.4.peg.416, 613026.4.peg.417, 613026.4.peg.418, 613026.4.peg.448, 613026.4.peg.483, 613026.4.peg.540, 613026.4.peg.604, 613026.4.peg.621, 613026.4.peg.71, 613026.4.peg.73, 613026.4.peg.74, 613026.4.peg.745, 613026.4.peg.75, 613026.4.peg.76, 613026.4.peg.792, 613026.4.peg.799, 613026.4.peg.884, 613026.4.peg.947, 613026.4.peg.828, 613026.4.peg.1054, 613026.4.peg.1061, 613026.4.peg.1072, 613026.4.peg.222, 613026.4.peg.2295, 613026.4.peg.387, 613026.4.peg.535, 613026.4.peg.577, 613026.4.peg.986, 613026.4.peg.72

Subsystem: Exchange/demand reaction